Inositol phosphate metabolism in an organism or community that the file does not name
Subsystem of new_model_v2 (LewisLabUCSD/celegans_reconciliation), a genome-scale metabolic model of an organism or community that the file does not name. It holds 24 reactions and 31 genes.

reaction | equation | compartment | EC | gene rule | PMID
RC01802: CDP-diacylglycerol:myo-inositol 3-phosphatidyltransferase | CDP diacylglycerol + myo-Inositol <=> H+ + CMP + Phosphatidylinositol | cytosol | - | Y46G5A.5 | -
RC03361: ATP:1-Phosphatidyl-1D-myo-inositol 4-phosphotransferase | ATP + Phosphatidylinositol => ADP + H+ + 1-phosphatidyl-1D-myo-inositol 4-phosphate | cytosol | - | (C56A3.8 or ZC8.6) or (Y75B8A.24 or F35H12.4) | -
RC05795: ATP:1-phosphatidyl-1D-myo-inositol-4-phosphate 3-phosphotransferase | ATP + 1-phosphatidyl-1D-myo-inositol 4-phosphate => ADP + H+ + 1-phosphatidyl-1D-myo-inositol 3,4-bisphosphate | cytosol | - | F39B1.1 or Y110A7A.10 | -
RC07299: 1-phosphatidyl-1D-myo-inositol-3,4-bisphosphate 4-phosphohydrolase | H2O + 1-phosphatidyl-1D-myo-inositol 3,4-bisphosphate => Phosphate + 1-phosphatidyl-1D-myo-inositol 3-phosphate | cytosol | - | R01H10.7 | -
DMN0054: 1-Phosphatidyl-1D-myo-inositol 3-phosphate demand | 1-phosphatidyl-1D-myo-inositol 3-phosphate => | cytosol | - | NA | -
DMN0055: 1-Phosphatidyl-1D-myo-inositol 3,4-bisphosphate demand | 1-phosphatidyl-1D-myo-inositol 3,4-bisphosphate => | cytosol | - | NA | -
RC03469: ATP:1-phosphatidyl-1D-myo-inositol-4-phosphate 5-phosphotransferase | ATP + 1-phosphatidyl-1D-myo-inositol 4-phosphate => ADP + H+ + 1- phosphatidyl-1D-myo-inositol 4,5-bisphosphate | cytosol | - | F55A12.3 or VF11C1L.1 | -
RC04404: Phosphatidyl-myo-inositol-4,5-bisphosphate 4-phosphohydrolase | H2O + 1- phosphatidyl-1D-myo-inositol 4,5-bisphosphate => Phosphate + 1-phosphatidyl-1D-myo-inositol 4-phosphate | cytosol | - | T25B9.10 or C16C2.3 or JC8.10 | -
RC04545: ATP:1-phosphatidyl-1D-myo-inositol-4,5-bisphosphate 3-phosphotransferase | ATP + 1- phosphatidyl-1D-myo-inositol 4,5-bisphosphate => ADP + H+ + 1-phosphatidyl-1D-myo-inositol 3,4,5-trisphosphate | cytosol | - | B0334.8 or Y110A7A.10 | -
RC04513: phosphatidylinositol-3,4,5-trisphosphate 3-phosphatase | H2O + 1-phosphatidyl-1D-myo-inositol 3,4,5-trisphosphate => Phosphate + 1- phosphatidyl-1D-myo-inositol 4,5-bisphosphate | cytosol | - | T07A9.6 | -
RC03435: 1-Phosphatidyl-1D-myo-inositol-4,5-bisphosphate inositoltrisphosphohydrolase | H2O + 1- phosphatidyl-1D-myo-inositol 4,5-bisphosphate => H+ + diacylglycerol (phospholipids) + 1D-myo-Inositol 1,4,5-trisphosphate | cytosol | - | F31B12.1 or Y75B12B.6 or T01E8.3 or R05G6.8 or B0348.4 | -
RC03394: D-myo-Inositol-1,4,5-trisphosphate 5-phosphohydrolase | H2O + 1D-myo-Inositol 1,4,5-trisphosphate => Phosphate + 1D-myo-Inositol 1,4-bisphosphate | cytosol | - | C01B10.3 or C09B8.1 | -
RC03393: inositol-1,4-bisphosphate 1-phosphatase | H2O + 1D-myo-Inositol 1,4-bisphosphate => Phosphate + 1D-myo-Inositol 4-phosphate | cytosol | - | ND | -
RC01186: 1D-myo-Inositol 4-phosphate phosphohydrolase | H2O + 1D-myo-Inositol 4-phosphate => Phosphate + myo-Inositol | cytosol | - | F13G3.5 or Y6B3B.5 | -
RC10065: ATP:1D-myo-inositol-1,4,5-trisphosphate 3,6-phosphotransferase | 2 ATP + 1D-myo-Inositol 1,4,5-trisphosphate <=> 2 ADP + 2 H+ + 1D-myo-Inositol 1,3,4,5,6-pentakisphosphate | cytosol | - | ZK795.1 | -
DMN1004: Inositol 1,3,4,5,6-pentakisphosphate demand. | 1D-myo-Inositol 1,3,4,5,6-pentakisphosphate => | cytosol | - | NA | -
RC03433: ATP:1D-myo-inositol-1,4,5-trisphosphate 3-phosphotransferase | ATP + 1D-myo-Inositol 1,4,5-trisphosphate <=> ADP + H+ + 1D-myo-Inositol 1,3,4,5-tetrakisphosphate | cytosol | - | C46H11.4 | -
RC03430: D-myo-Inositol 1,3,4,5-tetrakisphosphate 5-phosphohydrolase | H2O + 1D-myo-Inositol 1,3,4,5-tetrakisphosphate => Phosphate + 1D-myo-Inositol 1,3,4-trisphosphate | cytosol | - | C01B10.3 or C09B8.1 | -
DMN1007: Inositol 1,3,4-trisphosphate demand | 1D-myo-Inositol 1,3,4-trisphosphate => | cytosol | - | NA | -
RC08981: 1-phosphatidyl-1D-myo-inositol-4,5-bisphosphate 4-phosphohydrolase | H2O + 1- phosphatidyl-1D-myo-inositol 4,5-bisphosphate => Phosphate + 1-phosphatidyl-1D-myo-inositol 5-phosphate | cytosol | - | Y71H2AM.2 | -
RC05803: ATP:1-phosphatidyl-1D-myo-inositol-5-phosphate 4-phosphotransferase | ATP + 1-phosphatidyl-1D-myo-inositol 5-phosphate => ADP + H+ + 1- phosphatidyl-1D-myo-inositol 4,5-bisphosphate | cytosol | - | Y48G9A.8 | -
RC03362: ATP:1-phosphatidyl-1D-myo-inositol 3-phosphotransferase | ATP + Phosphatidylinositol => ADP + H+ + 1-phosphatidyl-1D-myo-inositol 3-phosphate | cytosol | - | B0025.1 or Y110A7A.10 | -
RC03332: phosphatidylinositol phospholipase C | H2O + Phosphatidylinositol => H+ + diacylglycerol (phospholipids) + 1D-myo-Inositol 1-phosphate | cytosol | - | F31B12.1 or Y75B12B.6 or T01E8.3 or R05G6.8 or B0348.4 | -
RC01185: 1D-myo-Inositol 1-phosphate phosphohydrolase | H2O + 1D-myo-Inositol 1-phosphate => Phosphate + myo-Inositol | cytosol | - | F13G3.5 or Y6B3B.5 | -

Genes: Y46G5A.5, F13G3.5, Y6B3B.5, C56A3.8, ZC8.6, Y75B8A.24, F35H12.4, B0025.1, Y110A7A.10, F39B1.1, F55A12.3, VF11C1L.1, T25B9.10, C16C2.3, JC8.10, Y48G9A.8, B0334.8, F31B12.1, Y75B12B.6, T01E8.3, R05G6.8, B0348.4, C01B10.3, C09B8.1, T07A9.6, Y71H2AM.2, ND, ZK795.1, C46H11.4, R01H10.7, NA